Pathway: Terpenoid backbone biosynthesis - Vibrio anguillarum M3
KEGG pathway lag00900
Organism: Vibrio anguillarum M3 (Prokaryotes > Bacteria > other Gammaproteobacteria > Vibrio)
Derived from the reference map by orthology, which does not show that the pathway is active here.
Class: Metabolism > Metabolism of terpenoids and polyketides

Terpenoids, also known as isoprenoids, are a large class of natural products consisting of isoprene (C5) units. There are two biosynthetic pathways, the mevalonate pathway and the non-mevalonate pathway or the MEP/DOXP pathway, for the terpenoid building blocks: isopentenyl diphosphate (IPP) and dimethylallyl diphosphate (DMAPP). The action of prenyltransferases then generates higher-order building blocks: geranyl diphosphate (GPP), farsenyl diphosphate (FPP), and geranylgeranyl diphosphate (GGPP), which are the precursors of monoterpenoids (C10), sesquiterpenoids (C15), and diterpenoids (C20), respectively. Condensation of these building blocks gives rise to the precursors of sterols (C30) and carotenoids (C40). The MEP/DOXP pathway is absent in higher animals and fungi, but in green plants the MEP/DOXP and mevalonate pathways co-exist in separate cellular compartments. The MEP/DOXP pathway, operating in the plastids, is responsible for the formation of essential oil monoterpenes and linalyl acetate, some sesquiterpenes, diterpenes, and carotenoids and phytol. The mevalonate pathway, operating in the cytosol, gives rise to triterpenes, sterols, and most sesquiterpenes.

## C5 isoprenoid biosynthesis, non-mevalonate pathway (module M00096, partly present)
1. D-Glyceraldehyde 3-phosphate + Pyruvate <=> 1-Deoxy-D-xylulose 5-phosphate. Pyruvate + D-Glyceraldehyde 3-phosphate <=> 1-Deoxy-D-xylulose 5-phosphate + CO2 (R05636, EC 2.2.1.7). Catalysed by 1-deoxy-D-xylulose-5-phosphate synthase: N175_11175.
2. 1-Deoxy-D-xylulose 5-phosphate => 2-C-Methyl-D-erythritol 4-phosphate. 2-C-Methyl-D-erythritol 4-phosphate + NADP+ <=> 1-Deoxy-D-xylulose 5-phosphate + NADPH + H+ (R05688, EC 1.1.1.267). Catalysed by 1-deoxy-D-xylulose-5-phosphate reductoisomerase: N175_04725.
3. 2-C-Methyl-D-erythritol 4-phosphate => 4-(Cytidine 5'-diphospho)-2-C-methyl-D-erythritol. 2-C-Methyl-D-erythritol 4-phosphate + CTP <=> 4-(Cytidine 5'-diphospho)-2-C-methyl-D-erythritol + Diphosphate (R05633, EC 2.7.7.60). Catalysed by 2-C-methyl-D-erythritol 4-phosphate cytidylyltransferase: ispD (N175_13015).
4. 4-(Cytidine 5'-diphospho)-2-C-methyl-D-erythritol => 2-Phospho-4-(cytidine 5'-diphospho)-2-C-methyl-D-erythritol. 4-(Cytidine 5'-diphospho)-2-C-methyl-D-erythritol + ATP <=> 2-Phospho-4-(cytidine 5'-diphospho)-2-C-methyl-D-erythritol + ADP (R05634, EC 2.7.1.148). Catalysed by 4-diphosphocytidyl-2-C-methyl-D-erythritol kinase: ipk (N175_05120).
5. 2-Phospho-4-(cytidine 5'-diphospho)-2-C-methyl-D-erythritol => 2-C-Methyl-D-erythritol 2,4-cyclodiphosphate. 2-Phospho-4-(cytidine 5'-diphospho)-2-C-methyl-D-erythritol <=> 2-C-Methyl-D-erythritol 2,4-cyclodiphosphate + CMP (R05637, EC 4.6.1.12). Catalysed by 2-C-methyl-D-erythritol 2,4-cyclodiphosphate synthase: ispF (N175_13010).
6. 2-C-Methyl-D-erythritol 2,4-cyclodiphosphate => 1-Hydroxy-2-methyl-2-butenyl 4-diphosphate. 2-C-Methyl-D-erythritol 2,4-cyclodiphosphate + 2 Reduced ferredoxin <=> 1-Hydroxy-2-methyl-2-butenyl 4-diphosphate + H2O + 2 Oxidized ferredoxin (R08689, EC 1.17.7.1). Catalysed by (E)-4-hydroxy-3-methylbut-2-enyl-diphosphate synthase: N175_11670. Alternatively: 1-Hydroxy-2-methyl-2-butenyl 4-diphosphate + H2O + Oxidized flavodoxin <=> 2-C-Methyl-D-erythritol 2,4-cyclodiphosphate + Reduced flavodoxin (R10859, EC 1.17.7.3). Catalysed by (E)-4-hydroxy-3-methylbut-2-enyl-diphosphate synthase: N175_11670.
7. 1-Hydroxy-2-methyl-2-butenyl 4-diphosphate => Isopentenyl diphosphate. 1-Hydroxy-2-methyl-2-butenyl 4-diphosphate + 2 Reduced ferredoxin + 2 H+ <=> Isopentenyl diphosphate + 2 Oxidized ferredoxin + H2O (R05884, EC 1.17.7.4). Catalysed by 4-hydroxy-3-methylbut-2-en-1-yl diphosphate reductase: ispH (N175_12035).
8. Isopentenyl diphosphate <=> Dimethylallyl diphosphate. Reaction R01123. No gene is listed for this step.

## C10-C20 isoprenoid biosynthesis, bacteria (module M00364, partly present)
1. Dimethylallyl diphosphate + Isopentenyl diphosphate => Geranyl diphosphate. Dimethylallyl diphosphate + Isopentenyl diphosphate <=> Diphosphate + Geranyl diphosphate (R01658, EC 2.5.1.1). Catalysed by farnesyl diphosphate synthase: N175_11170.
2. Geranyl diphosphate + Isopentenyl diphosphate => trans,trans-Farnesyl diphosphate. Geranyl diphosphate + Isopentenyl diphosphate <=> Diphosphate + trans,trans-Farnesyl diphosphate (R02003, EC 2.5.1.10). Catalysed by farnesyl diphosphate synthase: N175_11170.
3. trans,trans-Farnesyl diphosphate + Isopentenyl diphosphate => Geranylgeranyl diphosphate. Reaction R02061. No gene is listed for this step.

## Further reactions
  (S)-3-Hydroxy-3-methylglutaryl-CoA => (R)-Mevalonate. (R)-Mevalonate + CoA + 2 NADP+ <=> (S)-3-Hydroxy-3-methylglutaryl-CoA + 2 NADPH + 2 H+ (R02082, EC 1.1.1.34). Catalysed by hydroxymethylglutaryl-CoA reductase (NADPH): N175_15310.
  trans-Anhydromevalonate 5-phosphate => Isopentenyl phosphate. trans-Anhydromevalonate 5-phosphate <=> Isopentenyl phosphate + CO2 (R12895, EC 4.1.1.126). Catalysed by flavin prenyltransferase: N175_03300.
  1-Hydroxy-2-methyl-2-butenyl 4-diphosphate => Dimethylallyl diphosphate. Dimethylallyl diphosphate + 2 Oxidized ferredoxin + H2O <=> 1-Hydroxy-2-methyl-2-butenyl 4-diphosphate + 2 Reduced ferredoxin + 2 H+ (R08210, EC 1.17.7.4). Catalysed by 4-hydroxy-3-methylbut-2-en-1-yl diphosphate reductase: ispH.
  trans,trans-Farnesyl diphosphate => di-trans,poly-cis-Undecaprenyl diphosphate. trans,trans-Farnesyl diphosphate + 8 Isopentenyl diphosphate <=> di-trans,poly-cis-Undecaprenyl diphosphate + 8 Diphosphate (R06447, EC 2.5.1.31). Catalysed by undecaprenyl diphosphate synthase: N175_04715.
  trans,trans-Farnesyl diphosphate => all-trans-Octaprenyl diphosphate. trans,trans-Farnesyl diphosphate + 5 Isopentenyl diphosphate <=> all-trans-Octaprenyl diphosphate + 5 Diphosphate (R09248, EC 2.5.1.90). Catalysed by octaprenyl-diphosphate synthase: N175_13750.

## Compounds on the reference map, across all species
Pyruvate; Acetyl-CoA; D-Glyceraldehyde 3-phosphate; Isopentenyl diphosphate; Dimethylallyl diphosphate; Acetoacetyl-CoA; Geranyl diphosphate; Geranylgeranyl diphosphate; (S)-3-Hydroxy-3-methylglutaryl-CoA; (R)-Mevalonate; trans,trans-Farnesyl diphosphate; (R)-5-Phosphomevalonate; (2E,6E)-Farnesol; (R)-5-Diphosphomevalonate; all-trans-Hexaprenyl diphosphate; cis-1,4-Polyisoprene; 2-trans,6-trans-Farnesal; all-trans-Nonaprenyl diphosphate; all-trans-Octaprenyl diphosphate; all-trans-Heptaprenyl diphosphate; all-trans-Pentaprenyl diphosphate; Protein C-terminal S-farnesyl-L-cysteine; di-trans,poly-cis-Undecaprenyl diphosphate; Protein C-terminal S-farnesyl-L-cysteine methyl ester; Phytyl diphosphate; ditrans,polycis-Polyprenyl diphosphate; Polyprenol; 2-C-Methyl-D-erythritol 4-phosphate; 4-(Cytidine 5'-diphospho)-2-C-methyl-D-erythritol; 2-Phospho-4-(cytidine 5'-diphospho)-2-C-methyl-D-erythritol; 1-Deoxy-D-xylulose 5-phosphate; 2-C-Methyl-D-erythritol 2,4-cyclodiphosphate; 1-Hydroxy-2-methyl-2-butenyl 4-diphosphate; Isoprene; 2-cis,6-trans-Farnesyl diphosphate; all-trans-Decaprenyl diphosphate; trans,octacis-Decaprenyl diphosphate; Farnesylcysteine; 2-cis,6-cis-Farnesyl diphosphate; tritrans,heptacis-Undecaprenyl diphosphate; trans,polycis-Polyprenyl diphosphate; S-Farnesyl protein; trans,trans-Farnesyl phosphate; Isopentenyl phosphate; (R)-Mevalonate 3-phosphate; (R)-Mevalonate 3,5-bisphosphate; trans-Anhydromevalonate 5-phosphate

## Related pathways
  Glycolysis / Gluconeogenesis; Ubiquinone and other terpenoid-quinone biosynthesis; Cysteine and methionine metabolism
